Arabinogalactan biosynthesis - Mycobacterium - Rhodococcus sp. 2G
KEGG pathway rhzg00572
Organism: Rhodococcus sp. 2G (Prokaryotes > Bacteria > Actinomycetota > Rhodococcus)
Projected from a reference pathway through KEGG orthologs, so not all of it need apply to this organism.
Only part of this genome's gene assignments is listed here.
Class: Metabolism > Glycan biosynthesis and metabolism

Reactions
  Glycolipid 4 => Glycolipid 5. UDP-alpha-D-galactofuranose + Glycolipid 4 <=> UDP + Glycolipid 5 (R12080, EC 2.4.1.288). Catalysed by galactofuranosylgalactofuranosylrhamnosyl-N-acetylglucosaminyl-diphospho-decaprenol beta-1,5/1,6-galactofuranosyltransferase: BO226_17805.

Other genes on the map
  BO226_17855: arabinofuranosyltransferase [K13686; EC 2.4.2.46]
  BO226_17950: hypothetical protein [K13687; EC 2.4.2.-]
  BO226_08080: hypothetical protein [K16647; EC 2.4.2.47]
